One subsystem of Brevundimonas-naejangsanensis (paromita98/RECONSTRUCTION-OF-GENOME-SCALE-METABOLIC-MODEL), a genome-scale metabolic model of Brevundimonas naejangsanensis: 67 reactions and 7 genes.

1. Succinyl-CoA:acetyl-CoA C-acyltransferase, EC 2.3.1.9, 2.3.1.16
   CoA + 3-Oxoadipyl-CoA => Acetyl-CoA + Succinyl-CoA  (cytosol)
   Genes: NZ_CP032707_1_1318063_1319265 or NZ_CP032707_1_649730_648540

2. acetyl-CoA:propanoyl-CoA 2-C-acetyltransferase, EC 2.3.1.9, 2.3.1.16
   Acetyl-CoA + Propionyl-CoA <=> CoA + 2-Methylacetoacetyl-CoA  (cytosol)
   Genes: NZ_CP032707_1_1318063_1319265 or NZ_CP032707_1_649730_648540

3. butanoyl-CoA:acetyl-CoA C-butanoyltransferase, EC 2.3.1.9, 2.3.1.16
   Acetyl-CoA + Butyryl-CoA <=> CoA + 3-Oxohexanoyl-CoA  (cytosol)
   Genes: NZ_CP032707_1_1318063_1319265 or NZ_CP032707_1_649730_648540

4. (S)-Hydroxyhexanoyl-CoA:NAD+ oxidoreductase, EC 1.1.1.35
   NAD + (S)-Hydroxyhexanoyl-CoA <=> H+ + NADH + 3-Oxohexanoyl-CoA  (cytosol)
   Genes: NZ_CP032707_1_191874_189739 or NZ_CP032707_1_851666_853837

5. Octanoyl-CoA:acetyl-CoA C-acyltransferase, EC 2.3.1.9, 2.3.1.16
   Acetyl-CoA + Octanoyl-CoA <=> CoA + 3-Oxodecanoyl-CoA  (cytosol)
   Genes: NZ_CP032707_1_1318063_1319265 or NZ_CP032707_1_649730_648540

6. (S)-Hydroxydecanoyl-CoA:NAD+ oxidoreductase, EC 1.1.1.35
   NAD + (S)-Hydroxydecanoyl-CoA <=> H+ + NADH + 3-Oxodecanoyl-CoA  (cytosol)
   Genes: NZ_CP032707_1_191874_189739 or NZ_CP032707_1_851666_853837

7. myristoyl-CoA:acetylCoA C-myristoyltransferase, EC 2.3.1.9, 2.3.1.16
   Acetyl-CoA + Myristoyl-CoA <=> CoA + 3-Oxopalmitoyl-CoA  (cytosol)
   Genes: NZ_CP032707_1_1318063_1319265 or NZ_CP032707_1_649730_648540

8. (S)-3-Hydroxyhexadecanoyl-CoA:NAD+ oxidoreductase, EC 1.1.1.35
   NAD + (S)-3-Hydroxyhexadecanoyl-CoA <=> H+ + NADH + 3-Oxopalmitoyl-CoA  (cytosol)
   Genes: NZ_CP032707_1_191874_189739 or NZ_CP032707_1_851666_853837

9. Decanoyl-CoA:acetyl-CoA C-acyltransferase, EC 2.3.1.9, 2.3.1.16
   Acetyl-CoA + Decanoyl-CoA <=> CoA + 3-Oxododecanoyl-CoA  (cytosol)
   Genes: NZ_CP032707_1_1318063_1319265 or NZ_CP032707_1_649730_648540

10. (S)-3-Hydroxydodecanoyl-CoA:NAD+ oxidoreductase, EC 1.1.1.35
   NAD + (S)-3-Hydroxydodecanoyl-CoA <=> H+ + NADH + 3-Oxododecanoyl-CoA  (cytosol)
   Genes: NZ_CP032707_1_191874_189739 or NZ_CP032707_1_851666_853837

11. Hexanoyl-CoA:acetyl-CoA C-acyltransferase, EC 2.3.1.9, 2.3.1.16
   Acetyl-CoA + Hexanoyl-CoA <=> CoA + 3-Oxooctanoyl-CoA  (cytosol)
   Genes: NZ_CP032707_1_1318063_1319265 or NZ_CP032707_1_649730_648540

12. (S)-Hydroxyoctanoyl-CoA:NAD+ oxidoreductase, EC 1.1.1.35
   NAD + (S)-Hydroxyoctanoyl-CoA <=> H+ + NADH + 3-Oxooctanoyl-CoA  (cytosol)
   Genes: NZ_CP032707_1_191874_189739 or NZ_CP032707_1_851666_853837

13. rxn03796, EC 2.3.1.9, 2.3.1.16
   CoA + Benzoyl acetyl-CoA <=> H+ + Acetyl-CoA + Benzoyl-CoA  (cytosol)
   Genes: NZ_CP032707_1_1318063_1319265 or NZ_CP032707_1_649730_648540

14. Acyl-CoA:acetyl-CoA C-acyltransferase, EC 2.3.1.9, 2.3.1.16
   Acetyl-CoA + Acyl-CoA <=> CoA + 3-Oxoacyl-CoA  (cytosol)
   Genes: NZ_CP032707_1_1318063_1319265 or NZ_CP032707_1_649730_648540

15. (3S)-3-Hydroxyacyl-CoA:NAD+ oxidoreductase, EC 1.1.1.35
   NAD + (S)-3-Hydroxyacyl-CoA <=> H+ + NADH + 3-Oxoacyl-CoA  (cytosol)
   Genes: NZ_CP032707_1_191874_189739 or NZ_CP032707_1_851666_853837

16. Lauroyl-CoA:acetyl-CoA C-acyltransferase, EC 2.3.1.9, 2.3.1.16
   Acetyl-CoA + Lauroyl-CoA <=> CoA + 3-Oxotetradecanoyl-CoA  (cytosol)
   Genes: NZ_CP032707_1_1318063_1319265 or NZ_CP032707_1_649730_648540

17. (S)-3-Hydroxytetradecanoyl-CoA:NAD+ oxidoreductase, EC 1.1.1.35
   H+ + NADH + 3-Oxotetradecanoyl-CoA => NAD + (S)-3-Hydroxytetradecanoyl-CoA  (cytosol)
   Genes: NZ_CP032707_1_191874_189739 or NZ_CP032707_1_851666_853837

18. (S)-3-Hydroxytetradecanoyl-CoA hydro-lyase, EC 4.2.1.17
   (S)-3-Hydroxytetradecanoyl-CoA <=> H2O + (2E)-Tetradecenoyl-CoA  (cytosol)
   Genes: NZ_CP032707_1_191874_189739 or NZ_CP032707_1_851666_853837

19. rxn07681, EC 2.3.1.9, 2.3.1.16
   Acetyl-CoA + OPC6-CoA <=> CoA + 3-Oxo-OPC8-CoA  (cytosol)
   Genes: NZ_CP032707_1_1318063_1319265 or NZ_CP032707_1_649730_648540

20. rxn07680, EC 1.1.1.35
   NAD + 3-Hydroxy-OPC8-CoA <=> H+ + NADH + 3-Oxo-OPC8-CoA  (cytosol)
   Genes: NZ_CP032707_1_191874_189739 or NZ_CP032707_1_851666_853837

21. rxn07685, EC 2.3.1.9, 2.3.1.16
   Acetyl-CoA + OPC4-CoA <=> CoA + 3-Oxo-OPC6-CoA  (cytosol)
   Genes: NZ_CP032707_1_1318063_1319265 or NZ_CP032707_1_649730_648540

22. rxn07684, EC 1.1.1.35
   NAD + 3-Hydroxy-OPC6-CoA <=> H+ + NADH + 3-Oxo-OPC6-CoA  (cytosol)
   Genes: NZ_CP032707_1_191874_189739 or NZ_CP032707_1_851666_853837

23. rxn07689, EC 2.3.1.9, 2.3.1.16
   Acetyl-CoA + (+)-7-Isojasmonic acid CoA <=> CoA + 3-Oxo-OPC4-CoA  (cytosol)
   Genes: NZ_CP032707_1_1318063_1319265 or NZ_CP032707_1_649730_648540

24. rxn07688, EC 1.1.1.35
   NAD + 3-Hydroxy-OPC4-CoA <=> H+ + NADH + 3-Oxo-OPC4-CoA  (cytosol)
   Genes: NZ_CP032707_1_191874_189739 or NZ_CP032707_1_851666_853837

25. rxn07727, EC 2.3.1.9, 2.3.1.16
   Acetyl-CoA + (4Z,7Z,10Z,13Z,16Z,19Z)-Docosahexaenoyl-CoA <=> CoA + (6Z,9Z,12Z,15Z,18Z,21Z)-3-Oxotetracosahexa-6,9,12,15,18,21-enoyl-CoA  (cytosol)
   Genes: NZ_CP032707_1_1318063_1319265 or NZ_CP032707_1_649730_648540

26. rxn07743, EC 2.3.1.9, 2.3.1.16
   Acetyl-CoA + (4Z,7Z,10Z,13Z,16Z)-Docosapentaenoyl-CoA <=> CoA + (6Z,9Z,12Z,15Z,18Z)-3-Oxotetracosapenta-6,9,12,15,18-enoyl-CoA  (cytosol)
   Genes: NZ_CP032707_1_1318063_1319265 or NZ_CP032707_1_649730_648540

27. 7-methyl-3-oxo-6-octenoyl-CoA:acetyl-CoA C-acyltransferase, EC 2.3.1.9, 2.3.1.16
   CoA + 7-Methyl-3-oxo-6-octenoyl-CoA <=> Acetyl-CoA + 5-Methylhex-4-enoyl-CoA  (cytosol)
   Genes: NZ_CP032707_1_1318063_1319265 or NZ_CP032707_1_649730_648540

28. 3-methylcrotonyl-CoA:acetyl-CoA C-acyltransferase, EC 2.3.1.9, 2.3.1.16
   CoA + 5-Methyl-3-oxo-4-hexenoyl-CoA <=> H+ + Acetyl-CoA + Dimethylacryloyl-CoA  (cytosol)
   Genes: NZ_CP032707_1_1318063_1319265 or NZ_CP032707_1_649730_648540

29. 3-Hydroxyisopentyl-CoA hydro-lyase, EC 4.2.1.17
   3-Hydroxyisovaleryl-CoA <=> H2O + H+ + Dimethylacryloyl-CoA  (cytosol)
   Genes: NZ_CP032707_1_191874_189739 or NZ_CP032707_1_851666_853837

30. (S)-3-Hydroxybutanoyl-CoA:NAD+ oxidoreductase, EC 1.1.1.35
   NAD + (S)-3-Hydroxybutyryl-CoA <=> H+ + NADH + Acetoacetyl-CoA  (cytosol)
   Genes: NZ_CP032707_1_191874_189739 or NZ_CP032707_1_851666_853837

31. 3-Hydroxypropionyl-CoA hydro-lyase, EC 4.2.1.17
   3-Hydroxypropanoyl-CoA <=> H2O + Acrylyl-CoA  (cytosol)
   Genes: NZ_CP032707_1_191874_189739 or NZ_CP032707_1_851666_853837

32. (S)-3-Hydroxybutanoyl-CoA 3-epimerase, EC 5.1.2.3
   (S)-3-Hydroxybutyryl-CoA <=> (R)-3-Hydroxybutanoyl-CoA  (cytosol)
   Genes: NZ_CP032707_1_191874_189721 or NZ_CP032707_1_851660_853822

33. 3-cis-Dodecenoyl-CoA delta3-cis-delta2-trans-isomerase, EC 5.3.3.8
   (3Z)-Dodecenoyl-CoA <=> H+ + (2E)-Dodecenoyl-CoA  (cytosol)
   Genes: NZ_CP032707_1_191874_189739 or NZ_CP032707_1_851666_853837

34. (S)-3-Hydroxydodecanoyl-CoA hydro-lyase, EC 4.2.1.17
   (S)-3-Hydroxydodecanoyl-CoA <=> H2O + (2E)-Dodecenoyl-CoA  (cytosol)
   Genes: NZ_CP032707_1_191874_189739 or NZ_CP032707_1_851666_853837

35. (2S,3S)-3-Hydroxy-2-methylbutanoyl-CoA hydro-liase, EC 4.2.1.17
   2-methyl-3-hydroxy-butyryl-CoA <=> H2O + Tiglyl-CoA  (cytosol)
   Genes: NZ_CP032707_1_191874_189739 or NZ_CP032707_1_851666_853837

36. Enoyl-CoA-hydratase-1, EC 4.2.1.17
   H2O + H+ + Tiglyl-CoA <=> 3-Hydroxy-2-methyl-butyryl-CoA  (cytosol)
   Genes: NZ_CP032707_1_191874_189739 or NZ_CP032707_1_851666_853837

37. (S)-3-Hydroxyisobutyryl-CoA hydro-lyase, EC 4.2.1.17
   H2O + Methacrylyl-CoA <=> (S)-3-Hydroxyisobutyryl-CoA  (cytosol)
   Genes: NZ_CP032707_1_191874_189739 or NZ_CP032707_1_851666_853837

38. (S)-3-Hydroxyhexadecanoyl-CoA hydro-lyase, EC 4.2.1.17
   (S)-3-Hydroxyhexadecanoyl-CoA <=> H2O + (2E)-Hexadecenoyl-CoA  (cytosol)
   Genes: NZ_CP032707_1_191874_189739 or NZ_CP032707_1_851666_853837

39. (S)-Hydroxydecanoyl-CoA hydro-lyase, EC 4.2.1.17
   (S)-Hydroxydecanoyl-CoA <=> H2O + (2E)-Decenoyl-CoA  (cytosol)
   Genes: NZ_CP032707_1_191874_189739 or NZ_CP032707_1_851666_853837

40. (S)-Hydroxyoctanoyl-CoA hydro-lyase, EC 4.2.1.17
   (S)-Hydroxyoctanoyl-CoA <=> H2O + (2E)-Octenoyl-CoA  (cytosol)
   Genes: NZ_CP032707_1_191874_189739 or NZ_CP032707_1_851666_853837

41. (S)-Hydroxyhexanoyl-CoA hydro-lyase, EC 4.2.1.17
   (S)-Hydroxyhexanoyl-CoA <=> H2O + (2E)-Hexenoyl-CoA  (cytosol)
   Genes: NZ_CP032707_1_191874_189739 or NZ_CP032707_1_851666_853837

42. cis,cis-3,6-Dodecadienoyl-CoA delta3-cis-delta2-trans-isomerase, EC 5.3.3.8
   cis,cis-3,6-Dodecadienoyl-CoA <=> trans,cis-Lauro-2,6-dienoyl-CoA  (cytosol)
   Genes: NZ_CP032707_1_191874_189739 or NZ_CP032707_1_851666_853837

43. 3alpha,7alpha,24-trihydroxy-5beta-cholestanoyl-CoA:NAD+ oxidoreductase, EC 1.1.1.35
   NAD + 3alpha,7alpha,24-Trihydroxy-5beta-cholestanoyl-CoA <=> H+ + NADH + 3alpha,7alpha-Dihydroxy-5beta-24-oxocholestanoyl-CoA  (cytosol)
   Genes: NZ_CP032707_1_191874_189739 or NZ_CP032707_1_851666_853837

44. acetyl-CoA C-acyltransferase, putative / 3-ketoacyl-CoA thiolase, putative, EC 2.3.1.9, 2.3.1.16
   CoA + 3alpha,7alpha-Dihydroxy-5beta-24-oxocholestanoyl-CoA => Propionyl-CoA + Chenodeoxyglycocholoyl-CoA  (cytosol)
   Genes: NZ_CP032707_1_1318063_1319265 or NZ_CP032707_1_649730_648540

45. 3alpha,7alpha,12alpha,24-tetrahydroxy-5beta-cholestanoyl-CoA:NAD+ oxidoreductase, EC 1.1.1.35
   NAD + 3alpha,7alpha,12alpha,24-Tetrahydroxy-5beta-cholestanoyl-CoA <=> H+ + NADH + 3alpha,7alpha,12alpha-Trihydroxy-5beta-24-oxocholestanoyl-CoA  (cytosol)
   Genes: NZ_CP032707_1_191874_189739 or NZ_CP032707_1_851666_853837

46. 3alpha,7alpha,12alpha,24-tetrahydroxy-5beta-cholestanoyl-CoA:NAD+ oxidoreductase, EC 1.1.1.35
   NAD + (24R,25R)-3alpha,7alpha,12alpha,24-Tetrahydroxy-5beta-cholestan-26- oyl-CoA <=> H+ + NADH + 3alpha,7alpha,12alpha-Trihydroxy-5beta-24-oxocholestanoyl-CoA  (cytosol)
   Genes: NZ_CP032707_1_191874_189739 or NZ_CP032707_1_851666_853837

47. (3S)-3-Hydroxyacyl-CoA:NAD+ oxidoreductase, EC 1.1.1.35
   NAD + (Hydroxymethylphenyl)succinyl-CoA <=> H+ + NADH + Benzoylsuccinyl-CoA  (cytosol)
   Genes: NZ_CP032707_1_191874_189739 or NZ_CP032707_1_851666_853837

48. cis-2-Methyl-5-isopropylhexa-2,5-dienoyl-CoA hydro-lyase, EC 4.2.1.17
   H2O + cis-2-Methyl-5-isopropylhexa-2,5-dienoyl-CoA <=> 3-Hydroxy-2,6-dimethyl-5-methylene-heptanoyl-CoA  (cytosol)
   Genes: NZ_CP032707_1_191874_189739 or NZ_CP032707_1_851666_853837

49. trans-2-Methyl-5-isopropylhexa-2,5-dienoyl-CoA hydro-lyase, EC 4.2.1.17
   H2O + trans-2-Methyl-5-isopropylhexa-2,5-dienoyl-CoA <=> 3-Hydroxy-2,6-dimethyl-5-methylene-heptanoyl-CoA  (cytosol)
   Genes: NZ_CP032707_1_191874_189739 or NZ_CP032707_1_851666_853837

50. (S)-3-hydroxyacyl-CoA:NAD+ oxidoreductase, EC 1.1.1.35
   H+ + NADH + 3-Oxoadipyl-CoA => NAD + (3S)-3-Hydroxyadipyl-CoA  (cytosol)
   Genes: NZ_CP032707_1_191874_189739 or NZ_CP032707_1_851666_853837

51. (3S)-3-hydroxyacyl-CoA hydro-lyase, EC 4.2.1.17
   H2O + 5-Carboxy-2-pentenoyl-CoA <=> H+ + (3S)-3-Hydroxyadipyl-CoA  (cytosol)
   Genes: NZ_CP032707_1_191874_189739 or NZ_CP032707_1_851666_853837

52. (3S)-3-Hydroxyacyl-CoA hydro-lyase, EC 4.2.1.17
   (S)-3-Hydroxyacyl-CoA <=> H2O + trans-2-Enoyl-CoA  (cytosol)
   Genes: NZ_CP032707_1_191874_189739 or NZ_CP032707_1_851666_853837

53. (3R)-3-Hydroxyacyl-CoA hydro-lyase, EC 4.2.1.17
   (R)-3-Hydroxyacyl-CoA <=> H2O + cis-2,3-Dehydroacyl-CoA  (cytosol)
   Genes: NZ_CP032707_1_191874_189739 or NZ_CP032707_1_851666_853837

54. (S)-3-Hydroxycapryloyl-CoA 3-epimerase, EC 5.1.2.3
   (S)-3-Hydroxycapryloyl-CoA <=> (R)-3-Hydroxycapryloyl-CoA  (cytosol)
   Genes: NZ_CP032707_1_191874_189721 or NZ_CP032707_1_851660_853822

55. rxn07679, EC 4.2.1.17
   3-Hydroxy-OPC8-CoA <=> H2O + trans-2-Enoyl-OPC8-CoA  (cytosol)
   Genes: NZ_CP032707_1_191874_189739 or NZ_CP032707_1_851666_853837

56. rxn07683, EC 4.2.1.17
   3-Hydroxy-OPC6-CoA <=> H2O + trans-2-Enoyl-OPC6-CoA  (cytosol)
   Genes: NZ_CP032707_1_191874_189739 or NZ_CP032707_1_851666_853837

57. rxn07687, EC 4.2.1.17
   3-Hydroxy-OPC4-CoA <=> H2O + trans-2-Enoyl-OPC4-CoA  (cytosol)
   Genes: NZ_CP032707_1_191874_189739 or NZ_CP032707_1_851666_853837

58. 3-hydroxy-5-methylhex-4-enoyl-CoA hydro-lyase, EC 4.2.1.17
   H2O + (2E)-5-Methylhexa-2,4-dienoyl-CoA <=> 3-Hydroxy-5-methylhex-4-enoyl-CoA  (cytosol)
   Genes: NZ_CP032707_1_191874_189739 or NZ_CP032707_1_851666_853837

59. 3-hydroxy-5-methylhex-4-enoyl-CoA:NAD+ oxidoreductase, EC 1.1.1.35
   NAD + 3-Hydroxy-5-methylhex-4-enoyl-CoA <=> H+ + NADH + 5-Methyl-3-oxo-4-hexenoyl-CoA  (cytosol)
   Genes: NZ_CP032707_1_191874_189739 or NZ_CP032707_1_851666_853837

60. 3-hydroxyacyl-CoA dehydratase (3-hydroxyoctadecanoyl-CoA), EC 4.2.1.17
   (S)-3-Hydroxyoctadecanoyl-CoA <=> H2O + (2E)-Octadecenoyl-CoA  (cytosol)
   Genes: NZ_CP032707_1_191874_189739 or NZ_CP032707_1_851666_853837

61. 3-hydroxyacyl-CoA dehydrogenase (3-oxooctadecanoyl-CoA), EC 1.1.1.35
   NAD + (S)-3-Hydroxyoctadecanoyl-CoA => H+ + NADH + 3-Oxostearoyl-CoA  (cytosol)
   Genes: NZ_CP032707_1_191874_189739 or NZ_CP032707_1_851666_853837

62. 3-ketoacyl-CoA thiolase, EC 2.3.1.9, 2.3.1.16
   CoA + 3-Oxostearoyl-CoA => H+ + Acetyl-CoA + Palmitoyl-CoA  (cytosol)
   Genes: NZ_CP032707_1_1318063_1319265 or NZ_CP032707_1_649730_648540

63. hexadecenoyl-coa cis-trans isomerization, EC 5.3.3.8
   Hexadecenoyl-CoA => H+ + (2E)-Hexadecenoyl-CoA  (cytosol)
   Genes: NZ_CP032707_1_191874_189739 or NZ_CP032707_1_851666_853837

64. Octadecenoyl-coa cis-trans isomerization, EC 5.3.3.8
   Octadecenoyl-CoA => (2E)-Octadecenoyl-CoA  (cytosol)
   Genes: NZ_CP032707_1_191874_189739 or NZ_CP032707_1_851666_853837

65. tetradecenoyl-coa cis-trans isomerization, EC 5.3.3.8
   Tetradecenoyl-CoA => H+ + (2E)-Tetradecenoyl-CoA  (cytosol)
   Genes: NZ_CP032707_1_191874_189739 or NZ_CP032707_1_851666_853837

66. Enoyl-CoA hydratase, EC 4.2.1.17
   H2O + H+ + Methacrylyl-CoA <=> 3-Hydroxyisobutyryl-CoA  (cytosol)
   Genes: NZ_CP032707_1_191874_189739 or NZ_CP032707_1_851666_853837

67. 3-Hydroxy-2-methylpropanoate:NAD+ oxidoreductase, EC 1.1.1.35
   NAD + (2R)-3-hydroxy-2-methylpropanoate <=> H+ + NADH + (2S)-2-methyl-3-oxopropanoate  (cytosol)
   Genes: NZ_CP032707_1_191874_189739 or NZ_CP032707_1_851666_853837 or NZ_CP032707_1_2807763_2806885

Genes: NZ_CP032707_1_1318063_1319265, NZ_CP032707_1_649730_648540, NZ_CP032707_1_191874_189739, NZ_CP032707_1_851666_853837, NZ_CP032707_1_191874_189721, NZ_CP032707_1_851660_853822, NZ_CP032707_1_2807763_2806885

Subsystem: fatty acid beta-oxidation I